bin_10_operams (gzampieri/coco_paper): Exchange and demand reactions
Organism: an organism or community that the file does not name
132 reactions.

Boundary reactions, extracellular space, both ways: D-Glucose; H2O; H+; 2-Phosphoglycolate; L-Leucine; 3-Methylbutanoic acid; 4-Hydroxybenzaldehyde; L-Alanine; Chloride; L-alanine-D-glutamate-meso-2,6-diaminoheptanedioate-D-alanine; Acetaldehyde; N-Acetyl-D-glucosamine; Choline; Phosphate; R Acetoin; Ammonium; 2-Oxoglutarate; L-Malate; D-Alanyl-D-alanine; D-Alanine; L-Glutamine; L-Serine; L-Threonine; L-Arginine; Allantoin; Cys-Gly; Maltotriose; N-Acetyl-D-glucosamine(anhydrous)N-Acetylmuramic acid; Fe3+; L-Lysine; Ornithine; L-Aspartate; Potassium; L-Proline; Butanesulfonate; Butanesulfonate; Benzaldehyde; Benzoate; Calcium; 1,5-Diaminopentane; Citrate; Magnesium; Mn2+; Co2+; Zinc; Succinate; CO2; Cu2+; O2; L-Glutamate; Decanoate (n-C10:0); 2-Dehydro-3-deoxy-D-gluconate; Deoxyribose; DTMP; D-Galacturonate; Octadecanoate (n-C18:0); Octadecenoate (n-C18:1); Tetradecanoate (n-C14:0); Ethanolamine; Ethanesulfonate; Ethanesulfonate; Fe2+; D-Fructose; Fumarate; Sn-Glycero-3-phosphoethanolamine; Galactitol; D-Glucosamine; D-Glucuronate; Glycerol 3-phosphate; Glycine betaine; Hydrogen sulfide; Protoheme; Hexanesulfonate; L-Histidine; 4-Hydroxyphenylacetate; Hexanoate (n-C6:0); Taurine; L-Isoleucine; Isethionic acid; Isethionate; L-Cysteate; D-Malate; Maltoheptaose; D-Mannose; Two linked disacharide pentapeptide murein units (uncrosslinked, middle of chain); Two disacharide linked murein units, pentapeptide crosslinked tetrapeptide (A2pm->D-ala) (middle of chain); Two disacharide linked murein units, pentapeptide corsslinked tripeptide (A2pm->A2pm) (middle of chain); Three linked disacharide pentapeptide murein units (uncrosslinked, middle of chain); Three disacharide linked murein units (pentapeptide crosslinked tetrapeptide (A2pm->D-ala) tetrapeptide corsslinked tetrapeptide (A2pm->D-ala)) (middle of chain); Two disacharide linked murein units, tetrapeptide corsslinked tetrapeptide (A2pm->D-ala) (middle of chain); Three disacharide linked murein units (tetrapeptide crosslinked tetrapeptide (A2pm->D-ala) & tetrapeptide corsslinked tetrapeptide (A2pm->D-ala)) (middle of chain); Two linked disacharide pentapeptide and tetrapeptide murein units (uncrosslinked, middle of chain); Two linked disacharide tetrapeptide murein units (uncrosslinked, middle of chain); Two linked disacharide tetrapeptide and tripeptide murein units (uncrosslinked, middle of chain); Two linked disacharide pentapeptide and tripeptide murein units (uncrosslinked, middle of chain); L-Methionine; Molybdate; Undecaprenyl-diphospho-N-acetylmuramoyl-(N-acetylglucosamine)-L-ala-D-glu-meso-2,6-diaminopimeloyl-D-ala-D-ala; Undecaprenyl diphosphate; Methanesulfonate; Nitrous oxide; Nitrite; Undecaprenyl diphosphate galactose-rhamnose-mannose-abequose-acetyl; Octanoate (n-C8:0); Phenylacetic acid; (R)-Pantothenate; Putrescine; Sulfate; Urate; L-Valine; Raffinose; Spermidine; Urea; D-Ribose; Sulfite; Sulfur; Sucrose; Sulfoacetate; Sulfoacetate; Tetrathionate; Trimethylamine; Trimethylamine N-oxide; Trehalose; Thiosulfate; Undecaprenyl phosphate.

Boundary reactions, cytosol, leaves the system: P-Cresol; 4-Hydroxy-benzyl alcohol; 5'-deoxyribose; Aminoacetaldehyde; Lipoate (protein bound); Molybdate; Siroheme.